Organism: Saccharomyces cerevisiae S288C
Source: YMDB

Reactions of these enzymes among the pathway's metabolites:
1. PA(14:1(11Z)/14:1(11Z)) + Hydrogen Ion + Cytidine triphosphate => Pyrophosphate + CDP-DG(14:1(11Z)/14:1(11Z)); enzyme: Phosphatidate cytidylyltransferase (CDS1), Phosphatidate cytidylyltransferase, mitochondrial (TAM41)
2. CDP-DG(14:1(11Z)/14:1(11Z)) + Glycerol 3-phosphate => PGP(16:0/16:0) + Hydrogen Ion + Cytidine monophosphate; enzyme: CDP-diacylglycerol--glycerol-3-phosphate 3-phosphatidyltransferase (PGS1)
3. PGP(16:0/16:0) + water => phosphate + PG(16:0/16:0); enzyme: Phosphatidylglycerophosphatase GEP4, mitochondrial (GEP4)
4. PG(16:0/16:0) + CDP-DG(20:1(13Z)/22:1(9Z)) => Cytidine monophosphate + Hydrogen Ion + CL(14:1(11Z)/14:1(11Z)/20:1(13Z)/22:1(9Z)); enzyme: Cardiolipin synthase (CRD1)
5. CL(14:1(11Z)/14:1(11Z)/20:1(13Z)/22:1(9Z)) => 1-MLCL(0:0/16:0/16:0/16:0); enzyme: Cld1p (N1P9W4)
6. 2-MLCL(16:0/16:0/16:0/0:0) => CL(14:1(11Z)/14:1(11Z)/20:1(13Z)/22:1(9Z)); enzyme: Taz1p (N1NWI7)

Proteins:
Probable 1-acyl-sn-glycerol-3-phosphate acyltransferase (SLC1, YDL052C, P33333); Glycerol-3-phosphate O-acyltransferase 1 (GPT1, YBL011W, P32784); Glycerol-3-phosphate O-acyltransferase 2 (GPT2, YKR067W, P36148); Lysophospholipid acyltransferase (ALE1, YOR175C, Q08548); CDP-diacylglycerol--glycerol-3-phosphate 3-phosphatidyltransferase (PGS1, YCL004W, P25578); Phosphatidate cytidylyltransferase (CDS1, YBR029C, P38221); Cardiolipin synthase (CRD1, YDL142C, Q07560); Lipase 5 (TGL5, YOR081C, Q12043); Lipase 4 (TGL4, YKR089C, P36165); Phosphatidylglycerophosphatase GEP4, mitochondrial (GEP4, YHR100C, P38812); Taz1p (N1NWI7); Cld1p (N1P9W4); Mitochondrial distribution and morphology protein 35 (MDM35, YKL053C-A, O60200); Mitochondrial distribution and morphology protein 10 (MDM10, YAL010C, P18409); Maintenance of mitochondrial morphology protein 1 (MMM1, YLL006W, P41800); Mitochondrial distribution and morphology protein 34 (MDM34, YGL219C, P53083); Phosphatidate cytidylyltransferase, mitochondrial (TAM41, YGR046W, P53230); Protein UPS1, mitochondrial (UPS1, YLR193C, Q05776); Lysophosphatidic acid:oleoyl-CoA acyltransferase 1 (LOA1, YPR139C, Q06508); Mitochondrial distribution and morphology protein 12 (MDM12, YOL009C, Q92328)

Metabolites:
Coenzyme A; Glycerol 3-phosphate; Pyrophosphate; LPA(16:0/0:0); Cytidine triphosphate; Palmityl-CoA; Dihydroxyacetone phosphate; Cytidine monophosphate; NADPH; NADP; hexadec-2-enoyl-CoA; palmitoyl-CoA; hydron; water; phosphate; PA(16:0/16:1(9Z)); CL(14:1(11Z)/14:1(11Z)/20:1(13Z)/22:1(9Z)); 1-MLCL(0:0/16:0/16:0/16:0); 2-MLCL(16:0/16:0/16:0/0:0); CDP-DG(14:1(11Z)/14:1(11Z)); CDP-DG(20:1(13Z)/22:1(9Z)); PA(14:1(11Z)/14:1(11Z)); PGP(16:0/16:0); PG(16:0/16:0); Glycerone phosphate

Pathway: Cardiolipin Biosynthesis CL(14:1(11Z)/14:1(11Z)/20:1(13Z)/22:1(9Z)) (PW009498)